One subsystem of 1234_or_mb1_mdr_rdr_dp_mb2_lib_bz_fix (JorgeAEP/JorgeEspejel_MasterThesis), a genome-scale metabolic model of an organism or community that the file does not name: 6 reactions and 3 genes.
The model file names no subsystems; reactions are grouped by the subsystem or pathway that their identifiers have in BiGG, VMH, KEGG or MetaCyc, so a group may be only a fragment of its pathway.

- Cellobiose [extracellular space] + H+ [extracellular space] => Cellobiose [cytosol] + H+ [cytosol]. CELBt2, encoded by ECPGAH_03508.
- Beta D-Galactose [extracellular space] + H+ [extracellular space] => Beta D-Galactose [cytosol] + H+ [cytosol]. GALt2_3, encoded by ECPGAH_03508.
- Alpha D-glucose [extracellular space] + H+ [extracellular space] => Alpha D-glucose [cytosol] + H+ [cytosol]. GLCAt2, encoded by ECPGAH_03508.
- H+ [extracellular space] + L-Malate [cytosol] => H+ [cytosol] + L-Malate [extracellular space]. MALt3r, encoded by ECPGAH_01507.
- H+ [extracellular space] + D-Sorbitol [extracellular space] => H+ [cytosol] + D-Sorbitol [cytosol]. D sorbitol transport in via proton symport, encoded by ECPGAH_03508. MetaNetX MNXR104291.
- Sodium [extracellular space] + Phosphate [extracellular space] => Sodium [cytosol] + Phosphate [cytosol]. Major Facilitator(MFS) TCDB:2.A.1.14.6, encoded by ECPGAH_01144. MetaNetX MNXR102849.

Genes: ECPGAH_03508, ECPGAH_01507, ECPGAH_01144

Subsystem: Secondary transporters